Pentose phosphate pathway in Lentilactobacillus parabuchneri DSM 5707 = NBRC 107865
Subsystem of Lactobacillus parabuchneri DSM 5707 = NBRC 107865 (Tjmoutinho/Lactobacillus), a genome-scale metabolic model of Lentilactobacillus parabuchneri DSM 5707 = NBRC 107865. It holds 16 reactions and 26 genes.
The model file names no subsystems; reactions are grouped by the subsystem or pathway that their identifiers have in BiGG, VMH, KEGG or MetaCyc, so a group may be only a fragment of its pathway.

- NAD + beta-D-Glucose ⇌ NADH + H+ + Gluconolactone in the cytosol. beta-D-Glucose:NAD+ 1-oxoreductase (EC 1.1.1.118, 1.1.1.47), encoded by 1423784_._4_._peg_._640 or 1423784_._4_._peg_._640.
- NADP + beta-D-Glucose ⇌ NADPH + H+ + Gluconolactone in the cytosol. beta-D-Glucose:NADP+ 1-oxoreductase (EC 1.1.1.119, 1.1.1.47), encoded by 1423784_._4_._peg_._640 or 1423784_._4_._peg_._640.
- ATP + D-Ribose ⇌ ADP + H+ + ribose-5-phosphate in the cytosol. ATP:D-ribose 5-phosphotransferase (EC 2.7.1.15), encoded by 1423784_._4_._peg_._1214 or 1423784_._4_._peg_._1220 or 1423784_._4_._peg_._2231.
- ATP + ribose-5-phosphate ⇌ AMP + H+ + PRPP in the cytosol. ATP:D-ribose-5-phosphate diphosphotransferase (EC 2.7.6.1), encoded by 1423784_._4_._peg_._2234 or 1423784_._4_._peg_._2418.
- Ribose 1-phosphate ⇌ ribose-5-phosphate in the cytosol. D-Ribose 1,5-phosphomutase (EC 5.4.2.2, 5.4.2.7), encoded by (1423784_._4_._peg_._1627 or 1423784_._4_._peg_._2151) or 1423784_._4_._peg_._479.
- ATP + 2-keto-3-deoxygluconate ⇌ ADP + H+ + 2-Keto-3-deoxy-6-phosphogluconate in the cytosol. ATP:2-dehydro-3-deoxy-D-gluconate 6-phosphotransferase (EC 2.7.1.178, 2.7.1.45), encoded by 1423784_._4_._peg_._1285 or 1423784_._4_._peg_._2331.
- 2-Keto-3-deoxy-6-phosphogluconate ⇌ Pyruvate + Glyceraldehyde3-phosphate in the cytosol. 2-dehydro-3-deoxy-D-gluconate-6-phosphate D-glyceraldehyde-3-phosphate-lyase (EC 4.1.2.-, 4.1.2.14), encoded by (1423784_._4_._peg_._1185 or 1423784_._4_._peg_._1379 or 1423784_._4_._peg_._2103) and (1423784_._4_._peg_._1185 or 1423784_._4_._peg_._1379 or 1423784_._4_._peg_._2103).
- deoxyribose-5-phosphate ⇌ Acetaldehyde + Glyceraldehyde3-phosphate in the cytosol. 2-deoxy-D-ribose-5-phosphate acetaldehyde-lyase (D-glyceraldehyde-3-phosphate-forming) (EC 4.1.2.4), encoded by 1423784_._4_._peg_._1216 or 1423784_._4_._peg_._1626.
- deoxyribose-1-phosphate ⇌ deoxyribose-5-phosphate in the cytosol. 2-Deoxy-D-ribose 1-phosphate 1,5-phosphomutase (EC 5.4.2.7), encoded by 1423784_._4_._peg_._1627 or 1423784_._4_._peg_._2151.
- ADP + H+ + deoxyribose-5-phosphate ⇌ ATP + Thyminose in the cytosol. Deoxyribokinase (EC 2.7.1.15), encoded by 1423784_._4_._peg_._1214 or 1423784_._4_._peg_._1220 or 1423784_._4_._peg_._2231.
- ATP + GLCN ⇌ ADP + H+ + 6-Phospho-D-gluconate in the cytosol. ATP:D-Gluconate 6-phosphotransferase (EC 2.7.1.12), encoded by (1423784_._4_._peg_._1649 or 1423784_._4_._peg_._769) or (1423784_._4_._peg_._1649 or 1423784_._4_._peg_._769).
- NADP + 6-Phospho-D-gluconate → NADPH + CO2 + D-Ribulose5-phosphate in the cytosol. 6-Phospho-D-gluconate:NADP+ 2-oxidoreductase (decarboxylating) (EC 1.1.1.351, 1.1.1.44), encoded by 1423784_._4_._peg_._757 or 1423784_._4_._peg_._778.
- D-Ribulose5-phosphate ⇌ D-Xylulose5-phosphate in the cytosol. D-Ribulose-5-phosphate 3-epimerase (EC 5.1.3.1), encoded by 1423784_._4_._peg_._358.
- Phosphate + D-Xylulose5-phosphate → H2O + Glyceraldehyde3-phosphate + Acetylphosphate in the cytosol. D-Xylulose 5-phosphate D-glyceraldehyde-3-phosphate-lyase (adding phosphate; acetyl-phosphate-forming) (EC 4.1.2.22, 4.1.2.9), encoded by 1423784_._4_._peg_._598 or 1423784_._4_._peg_._802.
- NADP + beta-D-Glucose 6-phosphate ⇌ NADPH + H+ + 6-phospho-D-glucono-1-5-lactone in the cytosol. beta-D-Glucose-6-phosphate:NADP+ 1-oxoreductase (EC 1.1.1.49), encoded by 1423784_._4_._peg_._779.
- H2O + 6-phospho-D-glucono-1-5-lactone → H+ + 6-Phospho-D-gluconate in the cytosol. 6-Phospho-D-glucono-1,5-lactone lactonohydrolase (EC 3.1.1.31), encoded by 1423784_._4_._peg_._1169 or 1423784_._4_._peg_._577.